One subsystem of S. cerevisiae genome-scale model (GargoyleLizy/HPC_Python_parallel_subp), a genome-scale metabolic model of an organism or community that the file does not name: 14 reactions.

1. Aspartate oxidase, EC 1.4.3.-
   FAD [m] + L-aspartate [c] → iminoaspartate [c] + FADH2 [m]

2. Quinolate synthase, EC 1.4.3.16
   iminoaspartate + glycerone phosphate → phosphate + quinolinate  (c)

3. Nicotinate-nucleotide pyrophosphorylase [carboxylating], EC 2.4.2.19
   5-phospho-alpha-D-ribose 1-diphosphate + quinolinate → CO2 + nicotinate D-ribonucleotide + diphosphate  (c)

4. Nicotinamide-nucleotide adenylyltransferase 1, EC 2.7.7.1
   ATP + nicotinate D-ribonucleotide → deamido-NAD(+) + diphosphate  (c)

5. Glutamine-dependent NAD(+) synthetase, EC 6.3.5.1
   ATP + deamido-NAD(+) + NH3 → AMP + NAD(+) + diphosphate  (c)

6. NAD(+) kinase, EC 2.7.1.23
   ATP + NAD(+) → ADP + NADP(+)  (c)

7. NADP phosphatase, EC 3.1.2.-
   NADP(+) → NAD(+) + phosphate  (c)

8. ATP-NADH kinase, EC 2.7.1.-
   ATP + NAD(+) → ADP + NADP(+)  (c)

9. NADH kinase POS5, mitochondrial, EC 2.7.1.86
   ATP + NAD(+) → ADP + NADP(+)  (c)

10. NAD+ nucleosidase, EC 3.2.2.5
   NAD(+) → 5-deoxy-D-ribofuranos-5-yl-ADP + nicotinamide  (c)

11. Nicotinamidase, EC 3.5.1.19
   nicotinamide ⇌ NH3 + nicotinate  (c)

12. Nicotinate phosphoribosyltransferase, EC 2.4.2.11
   5-phospho-alpha-D-ribose 1-diphosphate + nicotinate → nicotinate D-ribonucleotide + diphosphate  (c)

13. Purine-nucleoside phosphorylase, EC 2.4.2.1
   adenosine + phosphate ⇌ adenine + alpha-D-ribose 1-phosphate  (c)

14. Purine-nucleoside phosphorylase, EC 2.4.2.1
   guanosine + phosphate ⇌ guanine + alpha-D-ribose 1-phosphate  (c)

Subsystem: NAD biosynthesis